Lactobacillus curvatus strain RI-406 (Tjmoutinho/Lactobacillus): Valine, leucine and isoleucine degradation
Organism: Latilactobacillus curvatus
4 reactions and 2 genes.
The model file names no subsystems; reactions are grouped by the subsystem or pathway that their identifiers have in BiGG, VMH, KEGG or MetaCyc, so a group may be only a fragment of its pathway.

reaction | equation | compartment | EC | gene rule | PMID
acetyl-CoA:propanoyl-CoA 2-C-acetyltransferase | Acetyl-CoA + Propionyl-CoA <-> CoA + 2-Methylacetoacetyl-CoA | cytosol | 2.3.1.16, 2.3.1.9 | 28038__SBML_DOT SBML_DOT__peg_._114 | -
(2S,3S)-3-hydroxy-2-methylbutanoyl-CoA:NAD+ oxidoreductase | NADH + H+ + 2-Methylacetoacetyl-CoA -> NAD + 2-methyl-3-hydroxy-butyryl-CoA | cytosol | 1.1.1.178, 1.1.1.35 | - | -
(2S,3S)-3-Hydroxy-2-methylbutanoyl-CoA hydro-liase | 2-methyl-3-hydroxy-butyryl-CoA -> H2O + Tiglyl-CoA | cytosol | 4.2.1.17 | - | -
L-leucine:NAD+ oxidoreductase(deaminating) | H2O + NAD + L-Leucine -> NADH + NH3 + H+ + 4MOP | cytosol | 1.4.1.9 | - | -

Genes: 28038__SBML_DOT, SBML_DOT__peg_._114